The Consensus Genome-Scale Metabolic Model of Yeast (hongzhonglu/digital_cell_course): Complex alcohol metabolism
Organism: Saccharomyces cerevisiae S288C
13 reactions and 13 genes.

1. 3-isopropylmalate 3-methyltransferase (r_0059), EC 2.1.1.145
   (2R,3S)-3-isopropylmalate + S-adenosyl-L-methionine → 3-hydroxy-2-isopropyl-4-methoxy-4-oxobutanoate + S-adenosyl-L-homocysteine  (cytoplasm)
   Genes: TMT1
   Evidence: PMID 15147181

2. 3-methyl-2-oxobutanoate decarboxylase (r_0062), EC 4.1.1.-, 4.1.1.1, 4.1.1.43, 4.1.1.74
   3-methyl-2-oxobutanoate + H+ → carbon dioxide + isobutyraldehyde  (cytoplasm)
   Genes: PDC6 or PDC1 or PDC5
   Evidence: PMID 12902239
   MetaNetX MNXR94922

3. aldehyde dehydrogenase (isobutyl alcohol, NAD) (r_0182), EC 1.1.1.-, 1.1.1.1, 1.1.1.284
   H+ + isobutyraldehyde + NADH → isobutanol + NAD  (cytoplasm)
   Genes: ADH5 or SFA1 or ADH1
   Evidence: PMID 12702265
   MetaNetX MNXR95718

4. aldehyde dehydrogenase (isobutyl alcohol, NADP) (r_0184), EC 1.1.1.2
   H+ + isobutyraldehyde + NADPH → isobutanol + NADP(+)  (cytoplasm)
   Genes: ADH7 or ADH6
   Evidence: PMID 11742541, 12423374
   MetaNetX MNXR95719

5. 3-methyl-2-oxopentanoate decarboxylase (r_0064), EC 4.1.1.-, 4.1.1.1, 4.1.1.43, 4.1.1.74
   (S)-3-methyl-2-oxopentanoate + H+ → 2-methylbutanal + carbon dioxide  (cytoplasm)
   Genes: THI3 or PDC6 or PDC1 or PDC5
   Evidence: PMID 12902239
   KEGG R03894; MetaNetX MNXR94925

6. aldehyde dehydrogenase (2-methylbutanol, NAD) (r_0166), EC 1.1.1.-, 1.1.1.1, 1.1.1.284
   2-methylbutanal + H+ + NADH → 2-methylbutanol + NAD  (cytoplasm)
   Genes: ADH5 or SFA1 or ADH1
   Evidence: PMID 12702265
   MetaNetX MNXR95716

7. aldehyde dehydrogenase (2-methylbutanol, NADP) (r_0168), EC 1.1.1.-, 1.1.1.2
   2-methylbutanal + H+ + NADPH → 2-methylbutanol + NADP(+)  (cytoplasm)
   Genes: ADH7 or YPR1 or ADH6
   Evidence: PMID 12210903, 12423374
   MetaNetX MNXR95717

8. 4-methyl-2-oxopentanoate decarboxylase (r_0072), EC 4.1.1.-
   4-methyl-2-oxopentanoate + H+ → 3-methylbutanal + carbon dioxide  (cytoplasm)
   Genes: THI3
   Evidence: PMID 12902239
   MetaNetX MNXR137950
   Note: MetaNetX ID curated (PR #220)

9. aldehyde dehydrogenase (isoamyl alcohol, NAD) (r_0179), EC 1.1.1.-, 1.1.1.1, 1.1.1.284
   3-methylbutanal + H+ + NADH → isoamylol + NAD  (cytoplasm)
   Genes: ADH5 or SFA1 or ADH1
   Evidence: PMID 12702265
   KEGG R05685; MetaNetX MNXR138038
   Note: MetaNetX ID curated (PR #220)

10. aldehyde dehydrogenase (isoamyl alcohol, NADP) (r_0181), EC 1.1.1.2
   3-methylbutanal + H+ + NADPH → isoamylol + NADP(+)  (cytoplasm)
   Genes: ADH7 or ADH6
   Evidence: PMID 11742541, 12423374
   KEGG R05686; MetaNetX MNXR138039
   Note: MetaNetX ID curated (PR #220)

11. aldehyde dehydrogenase (2-methylbutanol, NAD) (r_0167), EC 1.1.1.1
   2-methylbutanal + H+ + NADH → 2-methylbutanol + NAD  (mitochondrion)
   Genes: ADH4 or ADH3
   Evidence: PMID 12499363
   MetaNetX MNXR95716

12. aldehyde dehydrogenase (isoamyl alcohol, NAD) (r_0180), EC 1.1.1.1
   3-methylbutanal + H+ + NADH → isoamylol + NAD  (mitochondrion)
   Genes: ADH4 or ADH3
   Evidence: PMID 12499363
   KEGG R05685; MetaNetX MNXR138038
   Note: MetaNetX ID curated (PR #220)

13. aldehyde dehydrogenase (isobutyl alcohol, NAD) (r_0183), EC 1.1.1.1
   H+ + isobutyraldehyde + NADH → isobutanol + NAD  (mitochondrion)
   Genes: ADH4 or ADH3
   Evidence: PMID 12499363
   MetaNetX MNXR95718

Genes: TMT1, PDC6, PDC1, PDC5, THI3, ADH5, SFA1, ADH1, ADH4, ADH3, ADH7, YPR1, ADH6